Model Exported from COBRA Toolbox (hongzhonglu/yeast_GEM_multi_omics_analysis): genome-scale metabolic model of Saccharomyces cerevisiae S288C
File BY4741_Stressed_1784042160_C50_BY62.xml in the GitHub repository hongzhonglu/yeast_GEM_multi_omics_analysis.

The model has 3109 reactions, 2500 metabolites and 862 genes. Metabolites by compartment: cytoplasm 2500.

Subsystems (reactions, genes):
- Exchange reaction: 273, 0
- Glycerolipid metabolism: 241, 24
- Glycerophospholipid metabolism: 220, 25
- Transport [c, e]: 210, 96
- SLIME reaction: 188, 0
- Inositol phosphate metabolism: 134, 13
- Transport [c, m]: 113, 26
- Sphingoglycolipid metabolism: 93, 6
- Sphingolipid metabolism: 82, 11
- Transport [erm, lp]: 78, 0
- Purine metabolism: 75, 45
- Transport [c, erm]: 72, 3
- Pyrimidine metabolism: 54, 30
- Transport [ce, erm]: 52, 1
- Transport [c, n]: 49, 0
- Transport [c, v]: 47, 15
- Transport [erm, gm]: 41, 3
- Fatty acid degradation: 40, 4
- Transport [er, g]: 40, 0
- Transport [erm, vm]: 40, 0
- Biosynthesis of unsaturated fatty acids: 34, 9
- Transport [c, lp]: 34, 0
- Transport [c, ce]: 33, 7
- Glycine, serine and threonine metabolism: 32, 22
- Glycolysis / gluconeogenesis: 31, 42
- Transport [erm, mm]: 30, 0
- Fatty acid ester pathway: 30, 24
- Transport [c, p]: 28, 2
- Transport [c, er]: 27, 3
- tRNA metabolism: 26, 27
- Arginine and proline metabolism: 25, 14
- Valine, leucine and isoleucine metabolism: 23, 12
- Fatty acid biosynthesis: 23, 12
- Steroid biosynthesis: 23, 16
- Cysteine and methionine metabolism: 22, 25
- Phenylalanine, tyrosine and tryptophan biosynthesis: 21, 14
- Citrate cycle (TCA cycle): 19, 25
- Nicotinate and nicotinamide metabolism: 17, 18
- Pyruvate metabolism: 16, 20
- Starch and sucrose metabolism: 15, 24
- Complex alcohol metabolism: 15, 13
- Pentose phosphate pathway: 15, 20
- Terpenoid backbone biosynthesis: 15, 12
- Glutathione metabolism: 15, 25
- Transport [c, g]: 15, 3
- Tryptophan metabolism: 14, 13
- Porphyrin and chlorophyll metabolism: 14, 23
- Transport [c, mm]: 14, 0
- Alanine, aspartate and glutamate metabolism: 13, 15
- Alternate carbon metabolism: 13, 7
- Transport [c, vm]: 13, 0
- Histidine metabolism: 12, 9
- Riboflavin metabolism: 12, 13
- Sulfur metabolism: 12, 11
- One carbon pool by folate: 12, 10
- N-glycan biosynthesis: 12, 21
- Dipeptidases: 12, 3
- Folate biosynthesis: 11, 7
- Oxidative phosphorylation: 11, 53
- Pantothenate and coa biosynthesis: 10, 11
- Tyrosine metabolism: 10, 7
- Thiamine metabolism: 9, 6
- Growth: 9, 0
- Lysine metabolism: 8, 13
- Arginine biosynthesis: 8, 7
- Glyoxylate and dicarboxylate metabolism: 8, 4
- Amino sugar and nucleotide sugar metabolism: 8, 10
- Transport [erm, n]: 8, 0
- Transport [vm, gm]: 8, 0
- Transport [vm, ce]: 8, 0
- Phenylalanine metabolism: 7, 12
- Fructose and mannose metabolism: 7, 7
- Nitrogen metabolism: 7, 3
- Butanoate metabolism: 6, 5
- Vitamin b6 metabolism: 6, 2
- Arachidonic acid metabolism: 6, 1
- Galactose metabolism: 6, 3
- Transport [c, gm]: 6, 0
- Methylglyoxal metabolism: 6, 6
- Ubiquinone and other terpenoid-quinone biosynthesis: 5, 3
- Pentose and glucuronate interconversions: 5, 1
- Transport [erm, er]: 5, 1
- Transport [p, m]: 5, 0
- Phosphatidylinositol signaling system: 4, 1
- Glycosylphosphatidylinositol (gpi)-anchor biosynthesis: 4, 4
- Beta-alanine metabolism: 4, 3
- Transport [m, mm]: 4, 2
- Cellular response to anaerobic conditions: 3, 2
- Carnitine metabolism: 2, 1
- C5-branched dibasic acid metabolism: 2, 0
- Superoxide metabolism: 2, 2
- Ascorbate and aldarate metabolism: 2, 1
- Lipoic acid metabolism: 2, 1
- Taurine and hypotaurine metabolism: 2, 0
- Biotin metabolism: 1, 0
- Transport [e, ce]: 1, 2
- Propanoate metabolism: 1, 0
- Transport [m, v]: 1, 2
- Threonylcarbamoyladenosine metabolism: 1, 1
- Insect hormone biosynthesis: 1, 1

Biomass reaction biomass pseudoreaction: 55.3 ATP + 55.3 H2O + lipid + protein + carbohydrate + RNA + DNA + cofactor + ion => 55.3 ADP + biomass + 55.3 H+ + 55.3 phosphate